One subsystem of Dehalococcoides ethenogenes 195 (ModelSEED/ProjectNotebooks), a genome-scale metabolic model of Dehalococcoides mccartyi 195: 4 reactions and 5 genes.
The model file names no subsystems; reactions are grouped by the subsystem or pathway that their identifiers have in BiGG, VMH, KEGG or MetaCyc, so a group may be only a fragment of its pathway.

1. carbamate hydro-lyase, EC 3.5.1.110, 4.2.1.104
   Carbamate + 2 H+ <=> CO2 + NH3  (cytosol)
   Genes: none (spontaneous)

2. ammonium-hydroxide:NADP+ oxidoreductase, EC 1.6.6.-, 1.7.1.15, 1.7.1.4
   Nitrite + 3 NADH + 5 H+ => 3 NAD + 2 H2O + NH3  (cytosol)
   Genes: peg_1032 and peg_1030

3. ammonium-hydroxide:NAD(P)+ oxidoreductase, EC 1.7.1.4
   Nitrite + 3 NADPH + 5 H+ => 3 NADP + 2 H2O + NH3  (cytosol)
   Genes: peg_1032 and peg_1030

4. reduced ferredoxin:dinitrogen oxidoreductase (ATP-hydrolysing), EC 1.18.6.1
   N2 + 16 H2O + 8 Reducedferredoxin + 16 ATP <=> 16 Phosphate + 16 ADP + H2 + 2 NH3 + 6 H+ + 8 Oxidizedferredoxin  (cytosol)
   Genes: peg_1054 or peg_1053 or peg_1057

Genes: peg_1032, peg_1030, peg_1054, peg_1053, peg_1057

Subsystem: Nitrogen metabolism